tRNA charging in Ruminococcus sp. 5
Subsystem of Generated by homology with MetaCyc database (JunGeng/Microbiota-D3), a genome-scale metabolic model of Ruminococcus sp. 5. It holds 18 reactions and 19 genes.

- ATP + L-lysine + LYS-tRNAs -> AMP + Charged-LYS-tRNAs + diphosphate in the system. lysinemdashtRNA ligase (EC 6.1.1.6), encoded by WP_008707788.1. Rhea 20793; KEGG R03658.
- ATP + L-valine + VAL-tRNAs -> AMP + Charged-VAL-tRNAs + diphosphate in the system. valinemdashtRNA ligase (EC 6.1.1.9), encoded by WP_008707220.1. Rhea 10705; KEGG R03665.
- ATP + L-threonine + THR-tRNAs -> AMP + Charged-THR-tRNAs + diphosphate in the system. threoninemdashtRNA ligase (EC 6.1.1.3), encoded by WP_008706437.1. Rhea 24625; KEGG R03663.
- ATP + L-glutamate + GLT-tRNAs -> AMP + Charged-GLT-tRNAs + diphosphate in the system. glutamatemdashtRNA ligase;glutamyl-tRNAGlu synthetase (EC 6.1.1.17), encoded by WP_020994074.1. Rhea 23541; KEGG R05578.
- L-asparagine + ASN-tRNAs + ATP -> AMP + Charged-ASN-tRNAs + diphosphate in the system. asparaginemdashtRNA ligase;asparaginyl-tRNA synthetase (EC 6.1.1.22), encoded by WP_008706954.1. Rhea 11181; KEGG R03648.
- ATP + ALA-tRNAs + L-methionine -> AMP + Charged-MET-tRNAs + diphosphate in the system. methioninemdashtRNA ligase (EC 6.1.1.10), encoded by WP_081017142.1. Rhea 13482; KEGG R03659.
- ATP + L-isoleucine + ILE-tRNAs -> AMP + Charged-ILE-tRNAs + diphosphate in the system. isoleucinemdashtRNA ligase (EC 6.1.1.5), encoded by WP_008707769.1. Rhea 11061; KEGG R03656.
- ATP + L-tryptophan + TRP-tRNAs -> AMP + Charged-TRP-tRNAs + diphosphate in the system. tryptophanmdashtRNA ligase (EC 6.1.1.2), encoded by WP_008704019.1. Rhea 24081; KEGG R03664.
- ATP + L-glutamine + GLN-tRNAs -> AMP + Charged-GLN-tRNAs + diphosphate in the system. glutaminyl-tRNA synthetase;glutaminemdashtRNA ligase (EC 6.1.1.18), encoded by WP_008705518.1. Rhea 20122; KEGG R03652.
- ASP-tRNAs + ATP + L-aspartate -> AMP + Charged-ASP-tRNAs + diphosphate in the system. aspartyl-tRNAAsp synthetase;aspartatemdashtRNA ligase;aspartyl-tRNA synthetase (EC 6.1.1.12), encoded by WP_008703718.1 or WP_020993706.1. Rhea 19650; KEGG R05577.
- ATP + ALA-tRNAs + L-methionine -> AMP + L-methionyl-tRNA(fMet) + diphosphate in the system. methioninemdashtRNA ligase (EC 6.1.1.10), encoded by WP_081017142.1.
- ALA-tRNAs + ATP + L-alanine -> AMP + Charged-ALA-tRNAs + diphosphate in the system. alaninemdashtRNA ligase (EC 6.1.1.7), encoded by WP_008704518.1. Rhea 12541; KEGG R03038.
- ATP + L-phenylalanine + PHE-tRNAs -> AMP + Charged-PHE-tRNAs + diphosphate in the system. phenylalaninemdashtRNA ligase (EC 6.1.1.20), encoded by WP_008703916.1 or WP_026648180.1. Rhea 19414; KEGG R03660.
- ATP + L-leucine + LEU-tRNAs -> AMP + Charged-LEU-tRNAs + diphosphate in the system. leucinemdashtRNA ligase (EC 6.1.1.4), encoded by WP_008704540.1. Rhea 11689; KEGG R03657.
- ATP + L-tyrosine + TYR-tRNAs -> AMP + Charged-TYR-tRNAs + diphosphate in the system. tyrosinemdashtRNA ligase (EC 6.1.1.1), encoded by WP_008704520.1. Rhea 10221; KEGG R02918.
- ATP + L-serine + SER-tRNAs -> AMP + Charged-SER-tRNAs + diphosphate in the system. L-serine:tRNASer ligase (AMP-forming);seryl-tRNAser synthetase (EC 6.1.1.11), encoded by WP_008708031.1. Rhea 12293; KEGG R03662.
- ATP + L-cysteine + CYS-tRNAs -> AMP + Charged-CYS-tRNAs + diphosphate in the system. cysteinemdashtRNA ligase (EC 6.1.1.16), encoded by WP_008705525.1. Rhea 17774; KEGG R03650.
- L-arginine + ARG-tRNAs + ATP -> AMP + Charged-ARG-tRNAs + diphosphate in the system. argininemdashtRNA ligase (EC 6.1.1.19), encoded by WP_008703699.1. Rhea 20302; KEGG R03646.

Genes: WP_008707788.1, WP_008707220.1, WP_008706437.1, WP_020994074.1, WP_008706954.1, WP_081017142.1, WP_008707769.1, WP_008704019.1, WP_008705518.1, WP_008703718.1, WP_020993706.1, WP_008704518.1, WP_008703916.1, WP_026648180.1, WP_008704540.1, WP_008704520.1, WP_008708031.1, WP_008705525.1, WP_008703699.1